One subsystem of blankName (saracardoso/Metabolic_Models), a genome-scale metabolic model of Homo sapiens: 32 reactions and 31 genes.

- 2 chitin-component + H2O -> chitobiose in the extracellular. MAR03986, encoded by CHIT1 or CHIA. PMID 17267599.
- chitobiose + H2O -> 2 N-acetylglucosamine in the lysosome. MAR03988 (EC 3.2.1.52), encoded by HEXB or HEXD or HEXA. PMID 10481922, 2423070, 6219664, 758959.
- H+ + UDP-glucuronate -> CO2 + UDP-xylose in the endoplasmic reticulum. MAR04124 (EC 4.1.1.35), encoded by UXS1. PMID 11877387.
- ATP + glucosamine -> ADP + glucosamine-6-phosphate + H+ in the cytosol. MAR04494 (EC 2.7.1.1), encoded by GCK or HKDC1 or HK1 or HK2 or HK3. PMID 16906315, 7061426, 7150652, 8717435. Closed in the default model.
- glucosamine-6-phosphate + H2O -> fructose-6-phosphate + H+ + NH3 in the cytosol. MAR04299 (EC 3.5.99.6), encoded by GNPDA1 or GNPDA2. PMID 10481053, 12965206, 14484386, 7577655.
- fructose-6-phosphate + glutamine -> glucosamine-6-phosphate + glutamate in the cytosol. MAR04300 (EC 2.6.1.16), encoded by GFPT2 or GFPT1. PMID 10806197, 1247594.
- acetyl-CoA + glucosamine-6-phosphate -> CoA + H+ + N-acetylglucosamine-6-phosphate in the cytosol. MAR04628 (EC 2.3.1.4), encoded by GNPNAT1. PMID 10777580, 13428743, 2390284.
- H2O + N-acetylglucosamine-6-phosphate -> acetate + glucosamine-6-phosphate in the cytosol. MAR04629 (EC 3.5.1.25), encoded by AMDHD2 or CEMP1. Closed in the default model.
- N-acetylglucosamine-6-phosphate -> N-acetylglucosamine-1-phosphate in the cytosol. MAR04631 (EC 5.4.2.3), encoded by PGM3. PMID 11004509, 1149741.
- H+ + N-acetylglucosamine-1-phosphate + UTP -> PPi + UDP-N-acetylglucosamine in the cytosol. MAR04158 (EC 2.7.7.23), encoded by UAP1 or UAP1L1. PMID 6303311.
- UDP-N-acetyl-D-galactosamine <-> UDP-N-acetylglucosamine in the cytosol. MAR04159 (EC 5.1.3.7), encoded by GALE. PMID 11841944, 2820646, 656081.
- H2O + UDP-N-acetylglucosamine -> H+ + N-acetyl-D-mannosamine + UDP in the cytosol. MAR04526 (EC 5.1.3.14), encoded by GNE. PMID 10431835, 15748884, 3740419, 4337336, 5063602, 5417402, 9305887, 9305888. Closed in the default model.
- N-acetyl-D-mannosamine <-> N-acetylglucosamine in the cytosol. MAR04527 (EC 5.1.3.8), encoded by RENBP. PMID 10502668, 11098137, 3977862, 3995085, 6303311, 9990133.
- ATP + N-acetylglucosamine -> ADP + H+ + N-acetylglucosamine-6-phosphate in the cytosol. MAR04524 (EC 2.7.1.59), encoded by NAGK. PMID 10824116, 9523722.
- ATP + N-acetyl-D-mannosamine -> ADP + H+ + N-acetylmannosamine-6-phosphate in the cytosol. MAR04528 (EC 2.7.1.60), encoded by GNE. PMID 10431835, 6303311.
- H2O + N-acetylmannosamine-6-phosphate + PEP -> N-acetylneuraminate-9-phosphate + Pi in the cytosol. MAR04529 (EC 2.5.1.56, 2.5.1.57), encoded by NANS. PMID 10749855, 11886839, 3977862, 6093772.
- H2O + N-acetylneuraminate-9-phosphate -> N-acetylneuraminate + Pi in the cytosol. MAR04530 (EC 3.1.3.29), encoded by NANP. PMID 16237198, 6093772, 6651781.
- H+ + N-acetylneuraminate + NADH + O2 -> H2O + NAD+ + neungc in the cytosol. MAR04531 (EC 1.14.18.2), no gene assigned. PMID 11522391, 12192086.
- CMP-neuNGc + PPi <-> CTP + neungc in the cytosol. MAR04532 (EC 2.7.7.43), encoded by CMAS. PMID 1577759, 422125, 4288894, 4803836, 9689047.
- CTP + N-acetylneuraminate -> CMP-N-acetylneuraminate + PPi in the cytosol. MAR08377 (EC 2.7.7.43), encoded by CMAS.
- N-acetyl-D-mannosamine + pyruvate <-> N-acetylneuraminate in the cytosol. MAR08373, encoded by NPL.
- H2O + UDP-N-acetylglucosamine -> H+ + N-acetyl-D-mannosamine + UDP in the endoplasmic reticulum. MAR04525 (EC 5.1.3.14), encoded by GNE. PMID 10431835, 15748884, 3740419, 4337336, 5063602, 5417402, 9305887, 9305888. Closed in the default model.
- CMP-neuNGc + H2O + NAD+ -> CMP-N-acetylneuraminate + H+ + NADH + O2 in the cytosol. MAR04533 (EC 1.14.18.2), no gene assigned. PMID 11211935, 2249689, 8112313. Closed in the default model.
- CMP-neuNGc + H2O + NADP+ -> CMP-N-acetylneuraminate + H+ + NADPH + O2 in the cytosol. MAR04534 (EC 1.14.18.2), no gene assigned. PMID 10052592, 1964451, 2249689.
- CMP-N-acetylneuraminate + PPi <-> CTP + N-acetylneuraminate in the nucleus. MAR04536 (EC 2.7.7.43), encoded by CMAS. PMID 6084482, 9689047.
- ATP + N-acetylgalactosamine -> ADP + H+ + N-acetylgalactosamine-1-phosphate in the cytosol. MAR08366, no gene assigned. Closed in the default model.
- H+ + N-acetylgalactosamine-1-phosphate + UTP -> PPi + UDP-N-acetyl-D-galactosamine in the cytosol. MAR08368, no gene assigned. Closed in the default model.
- ITP + N-acetylgalactosamine -> H+ + IDP + N-acetylgalactosamine-1-phosphate in the cytosol. MAR08367, no gene assigned. Closed in the default model.
- H2O + mannose-6-phosphate + PEP -> 3-deoxy-D-glycero-D-galacto-2-nonulosonic acid-9-phosphate + Pi in the cytosol. MAR08371, encoded by NANS.
- 3-deoxy-D-glycero-D-galacto-2-nonulosonic acid-9-phosphate + H2O -> 3-deoxy-D-glycero-D-galacto-2-nonulosonic acid + Pi in the cytosol. MAR08372, no gene assigned.
- chitin-component + H2O -> N-acetylglucosamine in the cytosol. MAR08375 (EC 3.2.1.14), encoded by MANSC1 or CHI3L1 or CHIT1 or CHIA. Closed in the default model.
- chitin-component + H2O -> N-acetylglucosamine in the extracellular. MAR08376 (EC 3.2.1.14), encoded by CHIA. Closed in the default model.

Genes: CHIT1, CHIA, HEXB, HEXD, HEXA, UXS1, UAP1, UAP1L1, GALE, GNPDA1, GNPDA2, GFPT2, GFPT1, GCK, HKDC1, HK1, HK2, HK3, NAGK, GNE, RENBP, NANS, NANP, CMAS, GNPNAT1, AMDHD2, CEMP1, PGM3, NPL, MANSC1, CHI3L1

Subsystem: Amino sugar and nucleotide sugar metabolism